One subsystem of GCF_002221705.2 (pascalaldo/bigg_models_data), a genome-scale metabolic model of an organism or community that the file does not name: 54 reactions and 60 genes.
The model file names no subsystems; reactions are grouped by the subsystem or pathway that their identifiers have in BiGG, VMH, KEGG or MetaCyc, so a group may be only a fragment of its pathway.

reaction | equation | compartment | EC | gene rule | PMID
1,2 diacylglycerol transport via flipping (periplasm to cytoplasm, n-C16:0) | 1,2-Diacyl-sn-glycerol (dihexadecanoyl, n-C16:0) [periplasm] -> 1,2-Diacyl-sn-glycerol (dihexadecanoyl, n-C16:0) [cytosol] | several | - | - | -
Acetaldehyde reversible transport (periplasm) | Acetaldehyde [periplasm] <-> Acetaldehyde [cytosol] | several | - | none (spontaneous) | -
N-acetylmuramate transport via PEP:Pyr PTS (periplasm) | N-Acetylmuramate [periplasm] + Phosphoenolpyruvate [cytosol] -> N-acetylmuramate 6-phosphate [cytosol] + Pyruvate [cytosol] | several | - | CLOINNGCF_002221705_21225 | -
Adenine transport via proton symport (reversible) (periplasm) | Adenine [periplasm] + H+ [periplasm] -> Adenine [cytosol] + H+ [cytosol] | several | - | CLOINNGCF_002221705_09980 | -
AEP transport via ABC system periplasm | 2-Aminoethylphosphonate [periplasm] + ATP [cytosol] + H2O [cytosol] -> 2-Aminoethylphosphonate [cytosol] + ADP [cytosol] + H+ [cytosol] + Phosphate [cytosol] | several | - | CLOINNGCF_002221705_09425 or (CLOINNGCF_002221705_08890 and CLOINNGCF_002221705_08895 and CLOINNGCF_002221705_11825) | -
Quorum signal AI-2 exporter | (2R,4S)-2-methyl-2,3,3,4-tetrahydroxytetrahydrofuran [cytosol] -> (2R,4S)-2-methyl-2,3,3,4-tetrahydroxytetrahydrofuran [periplasm] | several | - | CLOINNGCF_002221705_08990 | -
D-alanyl-D-alanine (DalaDala) transport via ABC system (periplasm) | D-Alanyl-D-alanine [periplasm] + ATP [cytosol] + H2O [cytosol] -> ADP [cytosol] + D-Alanyl-D-alanine [cytosol] + H+ [cytosol] + Phosphate [cytosol] | several | - | CLOINNGCF_002221705_10605 or CLOINNGCF_002221705_10610 or (CLOINNGCF_002221705_10605 and CLOINNGCF_002221705_10610) | -
L-aspartate transport via ABC system (periplasm) | L-Aspartate [periplasm] + ATP [cytosol] + H2O [cytosol] -> ADP [cytosol] + L-Aspartate [cytosol] + H+ [cytosol] + Phosphate [cytosol] | several | 3.6.3.21 | CLOINNGCF_002221705_07305 or CLOINNGCF_002221705_19225 | -
Succinate:aspartate antiporter (periplasm) | L-Aspartate [periplasm] + Succinate [cytosol] <-> L-Aspartate [cytosol] + Succinate [periplasm] | several | - | CLOINNGCF_002221705_18680 | -
Succinate:fumarate antiporter (periplasm) | Fumarate [periplasm] + Succinate [cytosol] <-> Fumarate [cytosol] + Succinate [periplasm] | several | - | CLOINNGCF_002221705_18680 | -
Succinate:malate antiporter (periplasm) | L-Malate [periplasm] + Succinate [cytosol] <-> L-Malate [cytosol] + Succinate [periplasm] | several | - | CLOINNGCF_002221705_18680 | -
Calcium transport via ABC system (periplasm) | ATP [cytosol] + Calcium [periplasm] + H2O [cytosol] -> ADP [cytosol] + Calcium [cytosol] + H+ [cytosol] + Phosphate [cytosol] | several | 3.6.3.8 | CLOINNGCF_002221705_08455 | -
Cellobiose transport via PEPPyr PTS | Cellobiose [extracellular space] + Phosphoenolpyruvate [cytosol] -> 6-Phospho-beta-D-glucosyl-(1,4)-D-glucose [cytosol] + Pyruvate [cytosol] | several | - | CLOINNGCF_002221705_21215 or (CLOINNGCF_002221705_10580 and CLOINNGCF_002221705_18490) or (CLOINNGCF_002221705_16540 and CLOINNGCF_002221705_20670) or (CLOINNGCF_002221705_10580 and CLOINNGCF_002221705_18490 and CLOINNGCF_002221705_21165) or (CLOINNGCF_002221705_10580 and CLOINNGCF_002221705_13900 and CLOINNGCF_002221705_18490 and CLOINNGCF_002221705_20670) or (CLOINNGCF_002221705_10580 and CLOINNGCF_002221705_13890 and CLOINNGCF_002221705_18490 and CLOINNGCF_002221705_20670 and CLOINNGCF_002221705_21165) | -
CO2 transporter via diffusion (periplasm) | CO2 [periplasm] <-> CO2 [cytosol] | several | - | none (spontaneous) | -
Copper transport via ABC system (periplasm) | ATP [cytosol] + Copper [periplasm] + H2O [cytosol] -> ADP [cytosol] + Copper [cytosol] + H+ [cytosol] + Phosphate [cytosol] | several | 3.6.3.4 | CLOINNGCF_002221705_21065 | -
D-alanine transport via ABC peptide transporter | D-Alanine [periplasm] + ATP [cytosol] + H2O [cytosol] -> ADP [cytosol] + D-Alanine [cytosol] + H+ [cytosol] + Phosphate [cytosol] | several | - | CLOINNGCF_002221705_07305 and CLOINNGCF_002221705_12510 | -
Ethanol reversible transport via diffusion (periplasm) | Ethanol [periplasm] <-> Ethanol [cytosol] | several | - | none (spontaneous) | -
FAD transporter, periplasm | Flavin adenine dinucleotide oxidized [cytosol] -> Flavin adenine dinucleotide oxidized [periplasm] | several | - | CLOINNGCF_002221705_10460 | -
Formaldehyde transport via diffusion (periplasm) | Formaldehyde [periplasm] <-> Formaldehyde [cytosol] | several | - | none (spontaneous) | -
Iron (II) transport via ABC system (GTP) (periplasm) | Fe2+ [periplasm] + GTP [cytosol] + H2O [cytosol] -> Fe2+ [cytosol] + GDP [cytosol] + H+ [cytosol] + Phosphate [cytosol] | several | - | CLOINNGCF_002221705_04905 or CLOINNGCF_002221705_14405 | -
Iron (III) transport via ABC system (GTP) (periplasm) | Iron (Fe3+) [periplasm] + GTP [cytosol] + H2O [cytosol] -> Iron (Fe3+) [cytosol] + GDP [cytosol] + H+ [cytosol] + Phosphate [cytosol] | several | - | CLOINNGCF_002221705_04905 | -
FMN transporter, periplasm | FMN C17H19N4O9P [cytosol] -> FMN C17H19N4O9P [periplasm] | several | - | CLOINNGCF_002221705_10460 | -
Fructose transport via PEP:Pyr PTS (f6p generating) (periplasm) | D-Fructose [periplasm] + Phosphoenolpyruvate [cytosol] -> D-Fructose 6-phosphate [cytosol] + Pyruvate [cytosol] | several | - | (CLOINNGCF_002221705_11535 and CLOINNGCF_002221705_17150) or (CLOINNGCF_002221705_11535 and CLOINNGCF_002221705_18320) or (CLOINNGCF_002221705_14805 and CLOINNGCF_002221705_18320) | -
D-fructose transport via PEP:Pyr PTS (periplasm) | D-Fructose [periplasm] + Phosphoenolpyruvate [cytosol] -> D-Fructose 1-phosphate [cytosol] + Pyruvate [cytosol] | several | - | CLOINNGCF_002221705_12410 | -
Fumarate transport via proton symport (3 H) (periplasm) | Fumarate [periplasm] + 3 H+ [periplasm] -> Fumarate [cytosol] + 3 H+ [cytosol] | several | - | CLOINNGCF_002221705_18680 | -
D-galactose transport via ABC system (periplasm) | ATP [cytosol] + D-Galactose [periplasm] + H2O [cytosol] -> ADP [cytosol] + D-Galactose [cytosol] + H+ [cytosol] + Phosphate [cytosol] | several | 3.6.3.17 | CLOINNGCF_002221705_05765 or (CLOINNGCF_002221705_05760 and CLOINNGCF_002221705_05765) or (CLOINNGCF_002221705_05760 and CLOINNGCF_002221705_22135) | -
D-glucose transport via ABC system (periplasm) | ATP [cytosol] + D-Glucose [periplasm] + H2O [cytosol] -> ADP [cytosol] + D-Glucose [cytosol] + H+ [cytosol] + Phosphate [cytosol] | several | 3.6.3.17 | CLOINNGCF_002221705_05765 or CLOINNGCF_002221705_08890 or (CLOINNGCF_002221705_05760 and CLOINNGCF_002221705_05765) or (CLOINNGCF_002221705_05760 and CLOINNGCF_002221705_22135) | -
D-glucose transport via PEP:Pyr PTS (periplasm) | D-Glucose [periplasm] + Phosphoenolpyruvate [cytosol] -> D-Glucose 6-phosphate [cytosol] + Pyruvate [cytosol] | several | - | CLOINNGCF_002221705_21225 or (CLOINNGCF_002221705_11535 and CLOINNGCF_002221705_17150) or (CLOINNGCF_002221705_11535 and CLOINNGCF_002221705_18320) or (CLOINNGCF_002221705_14805 and CLOINNGCF_002221705_18320) | -
Glycerol transport via channel (periplasm) | Glycerol [cytosol] <-> Glycerol [periplasm] | several | - | none (spontaneous) | -
Guanine transport in via proton symport (periplasm) | Guanine [periplasm] + H+ [periplasm] -> Guanine [cytosol] + H+ [cytosol] | several | - | CLOINNGCF_002221705_18975 | -
H2O transport via diffusion (periplasm) | H2O [periplasm] <-> H2O [cytosol] | several | - | none (spontaneous) | -
Hydrogen transport diffusion (periplasm) | Hydrogen [periplasm] <-> Hydrogen [cytosol] | several | - | none (spontaneous) | -
H+/K+ gastric/non-gastric P-ATPase and ABC ATPase (periplasm) | ATP [cytosol] + H2O [cytosol] + Potassium [periplasm] -> ADP [cytosol] + H+ [periplasm] + Potassium [cytosol] + Phosphate [cytosol] | several | 3.6.3.10, 3.6.3.12 | CLOINNGCF_002221705_08070 and CLOINNGCF_002221705_08075 | -
Hypoxanthine transport in via proton symport (periplasm) | H+ [periplasm] + Hypoxanthine [periplasm] -> H+ [cytosol] + Hypoxanthine [cytosol] | several | - | CLOINNGCF_002221705_18975 | -
2-O-alpha-mannosyl-D-glycerate transport via PEP:Pyr PTS (periplasm) | 2(alpha-D-Mannosyl)-D-glycerate [periplasm] + Phosphoenolpyruvate [cytosol] -> 2(alpha-D-Mannosyl-6-phosphate)-D-glycerate [cytosol] + Pyruvate [cytosol] | several | - | CLOINNGCF_002221705_12420 | -
Magnesium transport in via proton symport (periplasm) | H+ [periplasm] + Magnesium [periplasm] -> H+ [cytosol] + Magnesium [cytosol] | several | - | CLOINNGCF_002221705_08010 | -
Manganese transport in via permease (no H+) | Manganese [cytosol] -> Manganese [periplasm] | several | - | CLOINNGCF_002221705_16680 | -
Mannitol transport via PEP:Pyr PTS (periplasm) | D-Mannitol [periplasm] + Phosphoenolpyruvate [cytosol] -> D-Mannitol 1-phosphate [cytosol] + Pyruvate [cytosol] | several | - | CLOINNGCF_002221705_10875 or CLOINNGCF_002221705_21110 or (CLOINNGCF_002221705_13160 and CLOINNGCF_002221705_13165) | -
Phosphatidate transport via ABC system (n-C16:0, periplasm) | ATP [cytosol] + H2O [cytosol] + 1,2-dihexadecanoyl-sn-glycerol 3-phosphate [cytosol] -> ADP [cytosol] + H+ [cytosol] + 1,2-dihexadecanoyl-sn-glycerol 3-phosphate [periplasm] + Phosphate [cytosol] | several | - | CLOINNGCF_002221705_06440 or CLOINNGCF_002221705_13370 or CLOINNGCF_002221705_15935 | -
Phosphatidylglycerol transport via ABC system (n-C16:0, periplasm) | ATP [cytosol] + H2O [cytosol] + Phosphatidylglycerol (dihexadecanoyl, n-C16:0) [cytosol] -> ADP [cytosol] + H+ [cytosol] + Phosphatidylglycerol (dihexadecanoyl, n-C16:0) [periplasm] + Phosphate [cytosol] | several | - | CLOINNGCF_002221705_06440 or CLOINNGCF_002221705_13370 or CLOINNGCF_002221705_15935 | -
Phosphatidylglycerophosphate transport via ABC system (n-C16:0, periplasm) | ATP [cytosol] + H2O [cytosol] + Phosphatidylglycerophosphate (dihexadecanoyl, n-C16:0) [cytosol] -> ADP [cytosol] + H+ [cytosol] + Phosphatidylglycerophosphate (dihexadecanoyl, n-C16:0) [periplasm] + Phosphate [cytosol] | several | - | CLOINNGCF_002221705_06440 or CLOINNGCF_002221705_13370 or CLOINNGCF_002221705_15935 | -
L-Prolinylglycine (Pro-Gly) transport via ABC system (periplasm) | ATP [cytosol] + H2O [cytosol] + L-Prolinylglycine [periplasm] -> ADP [cytosol] + H+ [cytosol] + Phosphate [cytosol] + L-Prolinylglycine [cytosol] | several | - | CLOINNGCF_002221705_10605 or CLOINNGCF_002221705_10610 or (CLOINNGCF_002221705_10605 and CLOINNGCF_002221705_10610) | -
R 3 Hydroxy acid transport diffusion C101   periplasm | 3 Hydroxy 4Z decenic acid [periplasm] <-> 3 Hydroxy 4Z decenic acid [cytosol] | several | - | - | -
R 3 Hydroxy acid transport diffusion C140   periplasm | 3 Hydroxytetradecanoic acid [periplasm] <-> 3 Hydroxytetradecanoic acid [cytosol] | several | - | - | -
Chromate transport via ABC system (periplasm) | ATP [cytosol] + Chromate [periplasm] + H2O [cytosol] -> ADP [cytosol] + Chromate [cytosol] + H+ [cytosol] + Phosphate [cytosol] | several | - | CLOINNGCF_002221705_11830 or CLOINNGCF_002221705_12885 | -
Chromate transport out via proton antiport (cytoplasm to periplasm) | Chromate [cytosol] + H+ [periplasm] -> Chromate [periplasm] + H+ [cytosol] | several | - | CLOINNGCF_002221705_01895 | -
L-cysteine export via ABC system (cytoplasm to periplasm) | ATP [cytosol] + L-Cysteine [cytosol] + H2O [cytosol] -> ADP [cytosol] + L-Cysteine [periplasm] + H+ [cytosol] + Phosphate [cytosol] | several | 3.6.3.21 | CLOINNGCF_002221705_14745 | -
L-cysteine uptake via ABC system (periplasm) | ATP [cytosol] + L-Cysteine [periplasm] + H2O [cytosol] -> ADP [cytosol] + L-Cysteine [cytosol] + H+ [cytosol] + Phosphate [cytosol] | several | 3.6.3.21 | CLOINNGCF_002221705_08595 or CLOINNGCF_002221705_19350 | -
L-cysteine export via facilitated transport | L-Cysteine [cytosol] -> L-Cysteine [periplasm] | several | - | CLOINNGCF_002221705_02810 or CLOINNGCF_002221705_17415 | -
Glutathione export via ABC system (cytoplasm to periplasm) | ATP [cytosol] + Reduced glutathione [cytosol] + H2O [cytosol] -> ADP [cytosol] + Reduced glutathione [periplasm] + H+ [cytosol] + Phosphate [cytosol] | several | - | CLOINNGCF_002221705_07935 or CLOINNGCF_002221705_14745 | -
Reduced glutathione via ABC system (periplasm) | ATP [cytosol] + Reduced glutathione [periplasm] + H2O [cytosol] -> ADP [cytosol] + Reduced glutathione [cytosol] + H+ [cytosol] + Phosphate [cytosol] | several | - | CLOINNGCF_002221705_07305 or CLOINNGCF_002221705_10600 or (CLOINNGCF_002221705_07305 and CLOINNGCF_002221705_10600) | -
L-valine transport via ABC system (periplasm) | ATP [cytosol] + H2O [cytosol] + L-Valine [periplasm] -> ADP [cytosol] + H+ [cytosol] + Phosphate [cytosol] + L-Valine [cytosol] | several | - | CLOINNGCF_002221705_07305 or CLOINNGCF_002221705_12510 or CLOINNGCF_002221705_12515 or (CLOINNGCF_002221705_07305 and CLOINNGCF_002221705_12510) or (CLOINNGCF_002221705_12510 and CLOINNGCF_002221705_12515) or (CLOINNGCF_002221705_12515 and CLOINNGCF_002221705_12525) or (CLOINNGCF_002221705_12510 and CLOINNGCF_002221705_12515 and CLOINNGCF_002221705_12525) | -
L-valine transport out via proton antiport (periplasm) | H+ [periplasm] + L-Valine [cytosol] -> H+ [cytosol] + L-Valine [periplasm] | several | - | CLOINNGCF_002221705_10950 | -
L-valine reversible transport via proton symport (periplasm) | H+ [periplasm] + L-Valine [periplasm] -> H+ [cytosol] + L-Valine [cytosol] | several | - | CLOINNGCF_002221705_10950 | -

Genes: CLOINNGCF_002221705_21225, CLOINNGCF_002221705_09980, CLOINNGCF_002221705_09425, CLOINNGCF_002221705_08890, CLOINNGCF_002221705_08895, CLOINNGCF_002221705_11825, CLOINNGCF_002221705_08990, CLOINNGCF_002221705_10605, CLOINNGCF_002221705_10610, CLOINNGCF_002221705_07305, CLOINNGCF_002221705_19225, CLOINNGCF_002221705_08455, CLOINNGCF_002221705_21215, CLOINNGCF_002221705_10580, CLOINNGCF_002221705_18490, CLOINNGCF_002221705_16540, CLOINNGCF_002221705_20670, CLOINNGCF_002221705_21165, CLOINNGCF_002221705_13900, CLOINNGCF_002221705_13890, CLOINNGCF_002221705_11830, CLOINNGCF_002221705_12885, CLOINNGCF_002221705_01895, CLOINNGCF_002221705_21065, CLOINNGCF_002221705_14745, CLOINNGCF_002221705_08595, CLOINNGCF_002221705_19350, CLOINNGCF_002221705_02810, CLOINNGCF_002221705_17415, CLOINNGCF_002221705_12510, CLOINNGCF_002221705_10460, CLOINNGCF_002221705_04905, CLOINNGCF_002221705_14405, CLOINNGCF_002221705_11535, CLOINNGCF_002221705_17150, CLOINNGCF_002221705_18320, CLOINNGCF_002221705_14805, CLOINNGCF_002221705_12410, CLOINNGCF_002221705_18680, CLOINNGCF_002221705_05765, CLOINNGCF_002221705_05760, CLOINNGCF_002221705_22135, CLOINNGCF_002221705_07935, CLOINNGCF_002221705_10600, CLOINNGCF_002221705_18975, CLOINNGCF_002221705_08070, CLOINNGCF_002221705_08075, CLOINNGCF_002221705_12420, CLOINNGCF_002221705_08010, CLOINNGCF_002221705_16680, CLOINNGCF_002221705_10875, CLOINNGCF_002221705_21110, CLOINNGCF_002221705_13160, CLOINNGCF_002221705_13165, CLOINNGCF_002221705_06440, CLOINNGCF_002221705_13370, CLOINNGCF_002221705_15935, CLOINNGCF_002221705_12515, CLOINNGCF_002221705_12525, CLOINNGCF_002221705_10950

Subsystem: Transport, Inner Membrane